One subsystem of 1343064.4 (emmamglass/PATHGENN), a genome-scale metabolic model of Staphylococcus aureus subsp. aureus ST772-MRSA-V: 9 reactions and 11 genes.
The model file names no subsystems; reactions are grouped by the subsystem or pathway that their identifiers have in BiGG, VMH, KEGG or MetaCyc, so a group may be only a fragment of its pathway.
Identifiers like sam:MW1306 are KEGG genes, often of other species, which seem to stand in for this genome's matching genes.

reaction | equation | compartment | EC | gene rule | PMID
Undecaprenyl-diphosphate phosphohydrolase | Bactoprenyl diphosphate + H2O => Phosphate + 2 H+ + Undecaprenylphosphate | cytosol | 3.6.1.27 | sam:MW1306 or sax:USA300HOU_0706 or lyz:DCE79_01510 or marr:BKP56_04520 | -
Udpmurac(Oyl-L-Ala-D-Gamma-Glu-L-Lys-D-Ala-D-Ala):Undecaprenyl-Phosphate Phospho-N-Acetylmuramoyl-Pentapeptide-Transferase | UDPMurAc(oyl-L-Ala-D-gamma-Glu-L-Lys-D-Ala-D-Ala) + Undecaprenylphosphate <=> MurAc(oyl-L-Ala-D-gamma-Glu-L-Lys-D-Ala-D-Ala)-diphospho- undecaprenol + UMP | cytosol | 2.7.8.13 | sau:SA1025 | -
Udp-N-Acetylmuramoyl-L-Alanyl-Gamma-D-Glutamyl-Meso-2,6-Diaminopimeloyl-D-Alanyl-D-Alanine:Undecaprenyl-Phosphate Phospho-N-Acetylmuramoyl-Pentapeptide-Transferase | Undecaprenylphosphate + UDP-N-acetylmuramoyl-L-alanyl-D-glutamyl-6-carboxy-L-lysyl-D-alanyl- D-alanine <=> Undecaprenyl-diphospho-N-acetylmuramoyl-L-alanyl-D-glutamyl-meso-2-6-diaminopimeloyl-D-alanyl-D-alanine + UMP | cytosol | 2.7.8.13 | sau:SA1025 | -
Udp-N-Acetyl-D-Glucosamine:Undecaprenyl-Diphospho-N-Acetylmuramoyl-L-Alanyl-Gamma-D-Glutamyl-Meso-2,6-Diaminopimeloyl-D-Alanyl-D-Alanine 4-Beta-N-Acetylglucosaminlytransferase | Undecaprenyl-diphospho-N-acetylmuramoyl-L-alanyl-D-glutamyl-meso-2-6-diaminopimeloyl-D-alanyl-D-alanine + UDP-N-acetylglucosamine <=> Undecaprenyl-diphospho-N-acetylmuramoyl--N-acetylglucosamine-L-ala-D-glu-meso-2-6-diaminopimeloyl-D-ala-D-ala + UDP | cytosol | 2.4.1.227 | sau:SA1251 | -
Udp-N-Acetyl-D-Glucosamine:N-Acetyl-Alpha-D-Muramyl(Oyl-L-Ala-Gamma-D-Glu-L-Lys-D-Ala-D-Ala)-Diphosphoundecaprenol 4-Beta-N-Acetylglucosaminlytransferase | UDP-N-acetylglucosamine + MurAc(oyl-L-Ala-D-gamma-Glu-L-Lys-D-Ala-D-Ala)-diphospho- undecaprenol <=> Undecaprenyl-diphospho-N-acetylmuramoyl-(N-acetylglucosamine)-L-alanyl-gamma-D-glutamyl-L-lysyl-D-alanyl-D-alanine + UDP | cytosol | 2.4.1.227 | sau:SA1251 | -
Udp-N-Acetylmuramoyl-L-Alanyl-D-Glutamate:L-Lysine Gamma-Ligase (Adp-Forming) | UDP-N-acetylmuramoyl-L-alanyl-D-glutamate + ATP + L-Lysine => UDP-N-acetylmuramoyl-L-alanyl-D-glutamyl-L-lysine + ADP + Phosphate + H+ | cytosol | 6.3.2.7 | sau:SA0876 | -
Udp-N-Acetylmuramoyl-L-Alanyl-D-Glutamyl-L-Lysine:Alanyl-D-Alanine Ligase (Adp-Forming) | UDP-N-acetylmuramoyl-L-alanyl-D-glutamyl-L-lysine + ATP + Ala-Ala <=> UDP-N-acetylmuramoyl-L-alanyl-D-glutamyl-L-lysyl-D-alanyl-D-alanine + ADP + Phosphate + H+ | cytosol | 6.3.2.10 | sam:MW2005 or slac:SKTS_14590 or halk:CUU95_12670 or hmo:HM1_1592 | -
UDP-N-acetylmuramoyl-L-alanyl-D-glutamate:L-lysine ligase | ATP + L-Lysine + UDP-N-acetylmuramoyl-L-alanyl-D-glutamate => UDP-N-acetylmuramoyl-L-alanyl-gamma-D-glutamyl-L-lysine + ADP + Phosphate + H+ | cytosol | 6.3.2.7 | - | -
UDP-N-acetylmuramoyl-L-alanyl-D-glutamyl-L-lysine:alanyl-D-alanine | ATP + Ala-Ala + UDP-N-acetylmuramoyl-L-alanyl-gamma-D-glutamyl-L-lysine => UDPMurAc(oyl-L-Ala-D-gamma-Glu-L-Lys-D-Ala-D-Ala) + ADP + Phosphate + H+ | cytosol | 6.3.2.10 | - | -

Genes: sam:MW2005, slac:SKTS_14590, halk:CUU95_12670, hmo:HM1_1592, sam:MW1306, sax:USA300HOU_0706, lyz:DCE79_01510, marr:BKP56_04520, sau:SA1025, sau:SA1251, sau:SA0876

Subsystem: Peptidoglycan biosynthesis